Carbohydrates and related molecules in an organism or community that the file does not name
Subsystem of SRR9206224.asm1 (Gibbons-Lab/2021_microbiome_course_data), a genome-scale metabolic model of an organism or community that the file does not name. It holds 6 reactions and 5 genes.
The model file names no subsystems; reactions are grouped by the subsystem or pathway that their identifiers have in BiGG, VMH, KEGG or MetaCyc, so a group may be only a fragment of its pathway.

1. Arabinose reductase, EC 1.1.1.2, 1.1.1.21
   L-Arabinose + H+ + Nicotinamide adenine dinucleotide phosphate - reduced <=> L Arabinitol + Nicotinamide adenine dinucleotide phosphate  (cytosol)
   Genes: k141_25_24
   MetaNetX MNXR95911

2. FORAMD, EC 3.5.1.49
   Formamide + H2O => Formate + Ammonium  (cytosol)
   Genes: k141_25_6
   Rhea 21948, 21949; KEGG R00524; MetaNetX MNXR99615

3. Glyoxalate carboligase, EC 4.1.1.47
   2 Glyoxylate + H+ => 2 Hydroxy 3 oxopropanoate + CO2  (cytosol)
   Genes: k141_27_35
   Rhea 10136, 10137; KEGG R00013; MetaNetX MNXR100303

4. 2 hydroxy 3 oxopropionate reductase  NAD, EC 1.1.1.60
   (R)-Glycerate + Nicotinamide adenine dinucleotide <=> 2 Hydroxy 3 oxopropanoate + H+ + Nicotinamide adenine dinucleotide - reduced  (cytosol)
   Rhea 18845, 18846; KEGG R01745; MetaNetX MNXR100682

5. Succinate dehydrogenase
   Flavin adenine dinucleotide reduced [cytosol] + 2 H+ [extracellular space] + Menaquinone 7 [cytosol] => Flavin adenine dinucleotide oxidized [cytosol] + 2 H+ [cytosol] + Menaquinol 7 [cytosol]
   Genes: k141_39_67
   MetaNetX MNXR104631

6. Tartrate decarboxylase, EC 4.1.1.73
   H+ + L-tartrate => CO2 + (R)-Glycerate  (cytosol)
   Genes: k141_19_216
   Rhea 13317, 13318; KEGG R01751; MetaNetX MNXR104719

Genes: k141_25_24, k141_25_6, k141_27_35, k141_39_67, k141_19_216